One subsystem of Gut microbiome atlas model msp_0092, a genome-scale metabolic model of Sutterella wadsworthensis 1 (metagenomic species pangenome msp_0092): 4 reactions.
The model file names no subsystems; reactions are grouped by the subsystem or pathway that their identifiers have in BiGG, VMH, KEGG or MetaCyc, so a group may be only a fragment of its pathway.

reaction | equation | compartment | EC | gene rule | PMID
L-Glutamate racemase | L-Glutamate ⇌ D-Glutamate | cytosol | 5.1.1.3 | - | -
UDP-N-acetylmuramoyl-L-alanine:D-glutamate ligase(ADP-forming) | ATP + D-Glutamate + UDP-N-acetylmuramoyl-L-alanine → ADP + Phosphate + H+ + UDP-N-acetylmuramoyl-L-alanyl-D-glutamate | cytosol | 6.3.2.9 | - | -
D-Glutamine amidohydrolase | H2O + D-Glutamine → NH3 + D-Glutamate | cytosol | 3.5.1.2, 3.5.1.35, 3.5.1.38 | - | -
UDP-N-acetylmuramate:L-alanine ligase (ADP-forming) | ATP + L-Alanine + UDP-MurNAc → ADP + Phosphate + H+ + UDP-N-acetylmuramoyl-L-alanine | cytosol | 6.3.2.8 | - | -

Subsystem: D-Glutamine and D-glutamate metabolism